Glycerophospholipid metabolism in Moraxella catarrhalis 103P14B1 (part 2 of 2)
Subsystem of AGORA2 Moraxella catarrhalis 103P14B1, a genome-scale metabolic model of Moraxella catarrhalis 103P14B1, version 2.01. It holds 175 reactions and 32 genes.
Reactions are grouped by the subsystem they have in other AGORA2 strains.

- CTP + H+ + 1,2-dianteisoheptadecanoyl-sn-glycerol 3-phosphate (14-methyl-hexadecanoyl, anteiso-C17) → CDP-1,2-dianteisoheptadecanoylglycerol (14-methyl-hexadecanoyl, anteiso-C17) + Diphosphate in the cytoplasm. anteisoheptadecanoyl-phosphatidate cytidylyltransferase (EC 2.7.7.41), encoded by DQN50_RS02545 [WP_003659217.1] or E9K_RS00475.
- CDP-1,2-dianteisoheptadecanoylglycerol (14-methyl-hexadecanoyl, anteiso-C17) + Glycerol 3-phosphate → CMP + H+ + Phosphatidylglycerophosphate (14-methyl-hexadecanoyl, anteiso-C17) in the cytoplasm. anteisoheptadecanoyl-CDPdiacylglycerolsn-glycerol-3-phosphate 3-phosphatidyltransferase (EC 2.7.8.5), encoded by E9K_RS08575 or pgsA [WP_003657069.1].
- H2O + Phosphatidylglycerophosphate (14-methyl-hexadecanoyl, anteiso-C17) → Phosphatidylglycerol (14-methyl-hexadecanoyl, anteiso-C17) + phosphate in the cytoplasm. anteisoheptadecanoyl-Phosphatidylglycerophosphate phosphohydrolase (EC 3.1.3.27), encoded by WP_003657281.1 or E9K_RS04420.
- CDP-1,2-dianteisoheptadecanoylglycerol (14-methyl-hexadecanoyl, anteiso-C17) + L-serine → CMP + H+ + Phosphatidylserine (14-methyl-hexadecanoyl, anteiso-C17) in the cytoplasm. anteisoheptadecanoyl-CDPdiacylglycerol-serine O-phosphatidyltransferase (EC 2.7.8.8), encoded by E9K_RS01300 or pssA [WP_003656403.1].
- H+ + Phosphatidylserine (14-methyl-hexadecanoyl, anteiso-C17) → CO2 + Phosphatidylethanolamine (14-methyl-hexadecanoyl, anteiso-C17) in the cytoplasm. anteisoheptadecanoyl-phosphatidylserine decarboxylase (EC 4.1.1.65), encoded by WP_003656838.1 or E9K_RS02410.
- Glycerol 3-phosphate + H+ + fa1coa,Iso-C14:0 CoA Isotetradecanoyl-CoA → 1-isotetradecanoyl-sn-glycerol 3-phosphate (12-methyl-tridecanoyl, iso-C14) + CoA in the cytoplasm. isotetradecanoyl-glycerol-3-phosphate O-acyltransferase (EC 2.3.1.15), encoded by E9K_RS03150.
- 1-isotetradecanoyl-sn-glycerol 3-phosphate (12-methyl-tridecanoyl, iso-C14) + fa1coa,Iso-C14:0 CoA Isotetradecanoyl-CoA → CoA + H+ + 1,2-diisotetradecanoyl-sn-glycerol 3-phosphate (12-methyl-tridecanoyl, iso-C14) in the cytoplasm. isotetradecanoyl-1-acylglycerol-3-phosphate O-acyltransferase (EC 2.3.1.51), encoded by DQN50_RS02085 [WP_003659065.1] or E9K_RS00920.
- CTP + H+ + 1,2-diisotetradecanoyl-sn-glycerol 3-phosphate (12-methyl-tridecanoyl, iso-C14) → CDP-1,2-diisotetradecanoylglycerol (12-methyl-tridecanoyl, iso-C14) + Diphosphate in the cytoplasm. isotetradecanoyl-phosphatidate cytidylyltransferase (EC 2.7.7.41), encoded by E9K_RS00475 or DQN50_RS02545 [WP_003659217.1].
- CDP-1,2-diisotetradecanoylglycerol (12-methyl-tridecanoyl, iso-C14) + Glycerol 3-phosphate → CMP + H+ + Phosphatidylglycerophosphate (12-methyltridecanoyl, iso-C14) in the cytoplasm. isotetradecanoyl-CDPdiacylglycerolsn-glycerol-3-phosphate 3-phosphatidyltransferase (EC 2.7.8.5), encoded by E9K_RS08575 or pgsA [WP_003657069.1].
- H2O + Phosphatidylglycerophosphate (12-methyltridecanoyl, iso-C14) → Phosphatidylglycerol (12-methyltridecanoyl, iso-C14) + phosphate in the cytoplasm. isotetradecanoyl-Phosphatidylglycerophosphate phosphohydrolase (EC 3.1.3.27), encoded by WP_003657281.1 or E9K_RS04420.
- CDP-1,2-diisotetradecanoylglycerol (12-methyl-tridecanoyl, iso-C14) + L-serine → CMP + H+ + Phosphatidylserine (12-methyl-tridecanoyl, iso-C14) in the cytoplasm. isotetradecanoyl-CDPdiacylglycerol-serine O-phosphatidyltransferase (EC 2.7.8.8), encoded by pssA [WP_003656403.1] or E9K_RS01300.
- H+ + Phosphatidylserine (12-methyl-tridecanoyl, iso-C14) → CO2 + Phosphatidylethanolamine (12-methyl-tridecanoyl, iso-C14) in the cytoplasm. isotetradecanoyl-phosphatidylserine decarboxylase (EC 4.1.1.65), encoded by WP_003656838.1 or E9K_RS02410.
- Glycerol 3-phosphate + H+ + fa3coa,Iso-C15:0 CoA Isopentadecanoyl-CoA → 1-isopentadecanoyl-sn-glycerol 3-phosphate (13-methyl-tetradecanoyl, iso-C15) + CoA in the cytoplasm. isopentadecanoyl-glycerol-3-phosphate O-acyltransferase (EC 2.3.1.15), encoded by E9K_RS03150.
- 1-isopentadecanoyl-sn-glycerol 3-phosphate (13-methyl-tetradecanoyl, iso-C15) + fa3coa,Iso-C15:0 CoA Isopentadecanoyl-CoA → CoA + H+ + 1,2-diisopentadecanoyl-sn-glycerol 3-phosphate (13-methyl-tetradecanoyl, iso-C15) in the cytoplasm. isopentadecanoyl-1-acylglycerol-3-phosphate O-acyltransferase (EC 2.3.1.51), encoded by E9K_RS00920 or DQN50_RS02085 [WP_003659065.1].
- CTP + H+ + 1,2-diisopentadecanoyl-sn-glycerol 3-phosphate (13-methyl-tetradecanoyl, iso-C15) → CDP-1,2-diisopentadecanoylglycerol (13-methyl-tetradecanoyl, iso-C15) + Diphosphate in the cytoplasm. isopentadecanoyl-phosphatidate cytidylyltransferase (EC 2.7.7.41), encoded by E9K_RS00475 or DQN50_RS02545 [WP_003659217.1].
- CDP-1,2-diisopentadecanoylglycerol (13-methyl-tetradecanoyl, iso-C15) + Glycerol 3-phosphate → CMP + H+ + Phosphatidylglycerophosphate (13-methyltetradecanoyl, iso-C15) in the cytoplasm. isopentadecanoyl-CDPdiacylglycerolsn-glycerol-3-phosphate 3-phosphatidyltransferase (EC 2.7.8.5), encoded by pgsA [WP_003657069.1] or E9K_RS08575.
- H2O + Phosphatidylglycerophosphate (13-methyltetradecanoyl, iso-C15) → Phosphatidylglycerol (13-methyltetradecanoyl, iso-C15) + phosphate in the cytoplasm. isopentadecanoyl-Phosphatidylglycerophosphate phosphohydrolase (EC 3.1.3.27), encoded by E9K_RS04420 or WP_003657281.1.
- CDP-1,2-diisopentadecanoylglycerol (13-methyl-tetradecanoyl, iso-C15) + L-serine → CMP + H+ + Phosphatidylserine (13-methyl-tetradecanoyl, iso-C15) in the cytoplasm. isopentadecanoyl-CDPdiacylglycerol-serine O-phosphatidyltransferase (EC 2.7.8.8), encoded by pssA [WP_003656403.1] or E9K_RS01300.
- H+ + Phosphatidylserine (13-methyl-tetradecanoyl, iso-C15) → CO2 + Phosphatidylethanolamine (13-methyl-tetradecanoyl, iso-C15) in the cytoplasm. isopentadecanoyl-phosphatidylserine decarboxylase (EC 4.1.1.65), encoded by E9K_RS02410 or WP_003656838.1.
- Glycerol 3-phosphate + H+ + fa6coa,Iso-C16:0 CoA Isohexadecanoyl-CoA → 1-isohexadecanoyl-sn-glycerol 3-phosphate (14-methyl-pentadecanoyl, iso-C16) + CoA in the cytoplasm. isohexadecanoyl-glycerol-3-phosphate O-acyltransferase (EC 2.3.1.15), encoded by E9K_RS03150.
- 1-isohexadecanoyl-sn-glycerol 3-phosphate (14-methyl-pentadecanoyl, iso-C16) + fa6coa,Iso-C16:0 CoA Isohexadecanoyl-CoA → CoA + H+ + 1,2-diisohexadecanoyl-sn-glycerol 3-phosphate (14-methyl-pentadecanoyl, iso-C16) in the cytoplasm. isohexadecanoyl-1-acylglycerol-3-phosphate O-acyltransferase (EC 2.3.1.51), encoded by E9K_RS00920 or DQN50_RS02085 [WP_003659065.1].
- CTP + H+ + 1,2-diisohexadecanoyl-sn-glycerol 3-phosphate (14-methyl-pentadecanoyl, iso-C16) → CDP-1,2-diisohexadecanoylglycerol (14-methyl-pentadecanoyl, iso-C16) + Diphosphate in the cytoplasm. isohexadecanoyl-phosphatidate cytidylyltransferase (EC 2.7.7.41), encoded by DQN50_RS02545 [WP_003659217.1] or E9K_RS00475.
- CDP-1,2-diisohexadecanoylglycerol (14-methyl-pentadecanoyl, iso-C16) + Glycerol 3-phosphate → CMP + H+ + Phosphatidylglycerophosphate (14-methylpentadecanoyl, iso-C16) in the cytoplasm. isohexadecanoyl-CDPdiacylglycerolsn-glycerol-3-phosphate 3-phosphatidyltransferase (EC 2.7.8.5), encoded by pgsA [WP_003657069.1] or E9K_RS08575.
- H2O + Phosphatidylglycerophosphate (14-methylpentadecanoyl, iso-C16) → Phosphatidylglycerol (14-methylpentadecanoyl, iso-C16) + phosphate in the cytoplasm. isohexadecanoyl-Phosphatidylglycerophosphate phosphohydrolase (EC 3.1.3.27), encoded by WP_003657281.1 or E9K_RS04420.
- CDP-1,2-diisohexadecanoylglycerol (14-methyl-pentadecanoyl, iso-C16) + L-serine → CMP + H+ + Phosphatidylserine (14-methyl-pentadecanoyl, iso-C16) in the cytoplasm. isohexadecanoyl-CDPdiacylglycerol-serine O-phosphatidyltransferase (EC 2.7.8.8), encoded by E9K_RS01300 or pssA [WP_003656403.1].
- H+ + Phosphatidylserine (14-methyl-pentadecanoyl, iso-C16) → CO2 + Phosphatidylethanolamine (14-methyl-pentadecanoyl, iso-C16) in the cytoplasm. isohexadecanoyl-phosphatidylserine decarboxylase (EC 4.1.1.65), encoded by WP_003656838.1 or E9K_RS02410.
- Glycerol 3-phosphate + fa11coa, Iso-C17:0 CoA Isoheptadecanoyl-CoA → 1-isoheptadecanoyl-sn-glycerol 3-phosphate (15-methyl-hexadecanoyl, iso-C17) + CoA in the cytoplasm. isoheptadecanoyl-glycerol-3-phosphate O-acyltransferase (EC 2.3.1.15), encoded by E9K_RS03150.
- 1-isoheptadecanoyl-sn-glycerol 3-phosphate (15-methyl-hexadecanoyl, iso-C17) + fa11coa, Iso-C17:0 CoA Isoheptadecanoyl-CoA → CoA + 1,2-diisoheptadecanoyl-sn-glycerol 3-phosphate (15-methyl-hexadecanoyl, iso-C17) in the cytoplasm. isoheptadecanoyl-1-acylglycerol-3-phosphate O-acyltransferase (EC 2.3.1.51), encoded by DQN50_RS02085 [WP_003659065.1] or E9K_RS00920.
- CTP + H+ + 1,2-diisoheptadecanoyl-sn-glycerol 3-phosphate (15-methyl-hexadecanoyl, iso-C17) → CDP-1,2-diisoheptadecanoylglycerol (15-methyl-hexadecanoyl, iso-C17) + Diphosphate in the cytoplasm. isoheptadecanoyl-phosphatidate cytidylyltransferase (EC 2.7.7.41), encoded by DQN50_RS02545 [WP_003659217.1] or E9K_RS00475.
- CDP-1,2-diisoheptadecanoylglycerol (15-methyl-hexadecanoyl, iso-C17) + Glycerol 3-phosphate → CMP + H+ + Phosphatidylglycerophosphate (15-methyl-hexadecanoyl, iso-C17) in the cytoplasm. isoheptadecanoyl-CDPdiacylglycerolsn-glycerol-3-phosphate 3-phosphatidyltransferase (EC 2.7.8.5), encoded by pgsA [WP_003657069.1] or E9K_RS08575.
- H2O + Phosphatidylglycerophosphate (15-methyl-hexadecanoyl, iso-C17) → Phosphatidylglycerol (15-methyl-hexadecanoyl, iso-C17) + phosphate in the cytoplasm. isoheptadecanoyl-Phosphatidylglycerophosphate phosphohydrolase (EC 3.1.3.27), encoded by E9K_RS04420 or WP_003657281.1.
- CDP-1,2-diisoheptadecanoylglycerol (15-methyl-hexadecanoyl, iso-C17) + L-serine → CMP + H+ + Phosphatidylserine (15-methyl-hexadecanoyl, iso-C17) in the cytoplasm. isoheptadecanoyl-CDPdiacylglycerol-serine O-phosphatidyltransferase (EC 2.7.8.8), encoded by pssA [WP_003656403.1] or E9K_RS01300.
- H+ + Phosphatidylserine (15-methyl-hexadecanoyl, iso-C17) → CO2 + Phosphatidylethanolamine (15-methyl-hexadecanoyl, iso-C17) in the cytoplasm. isoheptadecanoyl-phosphatidylserine decarboxylase (EC 4.1.1.65), encoded by E9K_RS02410 or WP_003656838.1.
- Glycerol 3-phosphate + NAD+ ⇌ Dihydroxyacetone phosphate + H+ + NADH in the cytoplasm. Glycerol-3-Phosphate Dehydrogenase (NAD) (EC 1.1.1.94), encoded by E9K_RS07750 or E9K_RS07750.
- Dihydroxyacetone phosphate + H2O → glycerone + phosphate in the cytoplasm. Alkaline Phosphatase (EC 3.1.3.1), encoded by WP_003657779.1.
- Glycerol 3-phosphate + NADP+ → Dihydroxyacetone phosphate + H+ + NADPH in the cytoplasm. glycerol-3-phosphate dehydrogenase (NADP) (EC 1.1.1.94), encoded by E9K_RS07750 or E9K_RS07750.
- Glycerol 3-phosphate + Ubiquinone-8 → Dihydroxyacetone phosphate + Ubiquinol-8 in the cytoplasm. glycerol-3-phosphate dehydrogenase (ubiquinone-8) (EC 1.1.99.5), encoded by WP_003658343.1.
- FAD + Glycerol 3-phosphate → Dihydroxyacetone phosphate + FADH2 in the cytoplasm. glycerol 3 phosphate dehydrogenase FAD irreversible, encoded by WP_003658343.1.
- CDP-1,2-ditetradecanoylglycerol + L-serine → CMP + H+ + phosphatidylserine (ditetradecanoyl, n-C14:0) in the cytoplasm. Phosphatidylserine syntase (n-C14:0) (EC 2.7.8.8), encoded by E9K_RS01300 or pssA [WP_003656403.1].
- H+ + phosphatidylserine (ditetradecanoyl, n-C14:0) → CO2 + phosphatidylethanolamine (ditetradecanoyl, n-C14:0) in the cytoplasm. Phosphatidylserine decarboxylase (n-C14:0) (EC 4.1.1.65), encoded by E9K_RS02410 or WP_003656838.1.
- N-Acyl-L-amino acid + H2O ⇌ R total + H+ + L-2-Amino acid in the cytoplasm. N-Acyl-L-amino-acid amidohydrolase, encoded by WP_003656420.1.
- ATP + CoA + Pimelate → AMP + Pimeloyl-CoA + Diphosphate in the cytoplasm. 6-carboxyhexanoate-CoA ligase (EC 6.2.1.14), no gene assigned.
- (2-Aminoethyl)phosphonate + CTP + H+ → CMP-2-aminoethylphosphonate + Diphosphate in the cytoplasm. Ethanolamine-Phosphate Cytidylyltransferase (EC 2.7.7.14), encoded by E9K_RS02460.
- sn-Glycero-3-phosphocholine + H2O → Choline + Glycerol 3-phosphate + H+ in the cytoplasm. Glycerophosphodiester Phosphodiesterase (Glycerophosphocholine) (EC 3.1.4.2, 3.1.4.46), encoded by WP_003662220.1.
- cholesterol + Phosphatidylcholine → lysophosphatidylcholine + cholesterol ester in the cytoplasm. Phosphatidylcholine:Sterol O-Acyltransferase (EC 2.3.1.43), encoded by E9K_RS02425 or WP_003656835.1.
- 2-Acyl-Sn-Glycero-3-Phosphocholine ⇌ lysophosphatidylcholine in the cytoplasm. Lysolecithin 2,3-acylmutase, encoded by E9K_RS03010 or WP_003656566.1.
- 1-Acyl-sn-glycero-3-phosphoethanolamine (n-C12:0) + H2O → laurate + sn-Glycero-3-phosphoethanolamine + H+ in the cytoplasm. Lysophospholipase L1 (2-acylglycerophosphoethanolamine, n-C12:0) (EC 3.1.1.5), encoded by E9K_RS06670.
- sn-Glycero-3-phosphoethanolamine + H2O → Ethanolamine + Glycerol 3-phosphate + H+ in the cytoplasm. Glycerophosphodiester phosphodiesterase (Glycerophosphoethanolamine) (EC 3.1.4.46), encoded by WP_003662220.1.
- 1-Acyl-sn-glycero-3-phosphoethanolamine (n-C14:0) + H2O → sn-Glycero-3-phosphoethanolamine + H+ + tetradecanoate (n-C14:0) in the cytoplasm. Lysophospholipase L1 (2-acylglycerophosphoethanolamine, n-C14:0) (EC 3.1.1.5), encoded by E9K_RS06670.
- 1-Acyl-sn-glycero-3-phosphoethanolamine (n-C14:1) + H2O → sn-Glycero-3-phosphoethanolamine + H+ + tetradecenoate (n-C14:1) in the cytoplasm. Lysophospholipase L1 (2-acylglycerophosphoethanolamine, n-C14:1) (EC 3.1.1.5), encoded by E9K_RS06670.
- 1-Acyl-sn-glycero-3-phosphoethanolamine (n-C16:0) + H2O → sn-Glycero-3-phosphoethanolamine + H+ + Hexadecanoate (n-C16:0) in the cytoplasm. Lysophospholipase L1 (2-acylglycerophosphoethanolamine, n-C16:0) (EC 3.1.1.5), encoded by E9K_RS06670.
- 1-Acyl-sn-glycero-3-phosphoethanolamine (n-C16:1) + H2O → sn-Glycero-3-phosphoethanolamine + H+ + Hexadecenoate (n-C16:1) in the cytoplasm. Lysophospholipase L1 (2-acylglycerophosphoethanolamine, n-C16:1) (EC 3.1.1.5), encoded by E9K_RS06670.
- 1-Acyl-sn-glycero-3-phosphoethanolamine (n-C18:0) + H2O → sn-Glycero-3-phosphoethanolamine + H+ + octadecanoate (n-C18:0) in the cytoplasm. Lysophospholipase L1 (2-acylglycerophosphoethanolamine, n-C18:0) (EC 3.1.1.5), encoded by E9K_RS06670.
- 1-Acyl-sn-glycero-3-phosphoethanolamine (n-C18:1) + H2O → sn-Glycero-3-phosphoethanolamine + H+ + octadecenoate (n-C18:1) in the cytoplasm. Lysophospholipase L1 (2-acylglycerophosphoethanolamine, n-C18:1) (EC 3.1.1.5), encoded by E9K_RS06670.
- 1-Acyl-sn-glycero-3-phosphoglycerol (n-C12:0) + H2O → laurate + Glycerophosphoglycerol + H+ in the cytoplasm. Lysophospholipase L1 (2-acylglycerophosphoglycerol, n-C12:0) (EC 3.1.1.5), encoded by E9K_RS06670.
- Glycerophosphoglycerol + H2O → Glycerol 3-phosphate + Glycerol + H+ in the cytoplasm. Glycerophosphodiester phosphodiesterase (Glycerophosphoglycerol) (EC 3.1.4.46), encoded by WP_003662220.1.
- 1-Acyl-sn-glycero-3-phosphoglycerol (n-C14:0) + H2O → Glycerophosphoglycerol + H+ + tetradecanoate (n-C14:0) in the cytoplasm. Lysophospholipase L1 (2-acylglycerophosphoglycerol, n-C14:0) (EC 3.1.1.5), encoded by E9K_RS06670.
- 1-Acyl-sn-glycero-3-phosphoglycerol (n-C14:1) + H2O → Glycerophosphoglycerol + H+ + tetradecenoate (n-C14:1) in the cytoplasm. Lysophospholipase L1 (2-acylglycerophosphoglycerol, n-C14:1) (EC 3.1.1.5), encoded by E9K_RS06670.
- 1-Acyl-sn-glycero-3-phosphoglycerol (n-C16:0) + H2O → Glycerophosphoglycerol + H+ + Hexadecanoate (n-C16:0) in the cytoplasm. Lysophospholipase L1 (2-acylglycerophosphoglycerol, n-C16:0) (EC 3.1.1.5), encoded by E9K_RS06670.
- 1-Acyl-sn-glycero-3-phosphoglycerol (n-C16:1) + H2O → Glycerophosphoglycerol + H+ + Hexadecenoate (n-C16:1) in the cytoplasm. Lysophospholipase L1 (2-acylglycerophosphoglycerol, n-C16:1) (EC 3.1.1.5), encoded by E9K_RS06670.
- 1-Acyl-sn-glycero-3-phosphoglycerol (n-C18:0) + H2O → Glycerophosphoglycerol + H+ + octadecanoate (n-C18:0) in the cytoplasm. Lysophospholipase L1 (2-acylglycerophosphoglycerol, n-C18:0) (EC 3.1.1.5), encoded by E9K_RS06670.
- 1-Acyl-sn-glycero-3-phosphoglycerol (n-C18:1) + H2O → Glycerophosphoglycerol + H+ + octadecenoate (n-C18:1) in the cytoplasm. Lysophospholipase L1 (2-acylglycerophosphoglycerol, n-C18:1) (EC 3.1.1.5), encoded by E9K_RS06670.
- 2-dodecanoyl-sn-glycerol 3-phosphate + H2O → laurate + Glycerol 3-phosphate + 2 H+ in the cytoplasm. Lysophospholipase L2 (2-acylglycerophosphotidate, n-C12:0) (EC 3.1.1.5), encoded by E9K_RS06670.
- 2-tetradecanoyl-sn-glycerol 3-phosphate + H2O → Glycerol 3-phosphate + 2 H+ + tetradecanoate (n-C14:0) in the cytoplasm. Lysophospholipase L2 (2-acylglycerophosphotidate, n-C14:0) (EC 3.1.1.5), encoded by E9K_RS06670.
- 2-tetradec-7-enoyl-sn-glycerol 3-phosphate + H2O → Glycerol 3-phosphate + 2 H+ + tetradecenoate (n-C14:1) in the cytoplasm. Lysophospholipase L2 (2-acylglycerophosphotidate, n-C14:1) (EC 3.1.1.5), encoded by E9K_RS06670.
- 2-hexadecanoyl-sn-glycerol 3-phosphate + H2O → Glycerol 3-phosphate + 2 H+ + Hexadecanoate (n-C16:0) in the cytoplasm. Lysophospholipase L2 (2-acylglycerophosphotidate, n-C16:0) (EC 3.1.1.5), encoded by E9K_RS06670.
- 2-hexadec-9-enoyl-sn-glycerol 3-phosphate + H2O → Glycerol 3-phosphate + 2 H+ + Hexadecenoate (n-C16:1) in the cytoplasm. Lysophospholipase L2 (2-acylglycerophosphotidate, n-C16:1) (EC 3.1.1.5), encoded by E9K_RS06670.
- 2-octadecanoyl-sn-glycerol 3-phosphate + H2O → Glycerol 3-phosphate + 2 H+ + octadecanoate (n-C18:0) in the cytoplasm. Lysophospholipase L2 (2-acylglycerophosphotidate, n-C18:0) (EC 3.1.1.5), encoded by E9K_RS06670.
- 2-octadec-11-enoyl-sn-glycerol 3-phosphate + H2O → Glycerol 3-phosphate + 2 H+ + octadecenoate (n-C18:1) in the cytoplasm. Lysophospholipase L2 (2-acylglycerophosphotidate, n-C18:1) (EC 3.1.1.5), encoded by E9K_RS06670.
- 2-Acyl-sn-glycero-3-phosphoethanolamine (n-C12:0) + H2O → laurate + sn-Glycero-3-phosphoethanolamine + H+ in the cytoplasm. Lysophospholipase L2 (2-acylglycerophosphoethanolamine, n-C12:0) (EC 3.1.1.5), encoded by E9K_RS06670.
- 2-Acyl-sn-glycero-3-phosphoethanolamine (n-C14:0) + H2O → sn-Glycero-3-phosphoethanolamine + H+ + tetradecanoate (n-C14:0) in the cytoplasm. Lysophospholipase L2 (2-acylglycerophosphoethanolamine, n-C14:0) (EC 3.1.1.5), encoded by E9K_RS06670.
- 2-Acyl-sn-glycero-3-phosphoethanolamine (n-C14:1) + H2O → sn-Glycero-3-phosphoethanolamine + H+ + tetradecenoate (n-C14:1) in the cytoplasm. Lysophospholipase L2 (2-acylglycerophosphoethanolamine, n-C14:1) (EC 3.1.1.5), encoded by E9K_RS06670.
- 2-Acyl-sn-glycero-3-phosphoethanolamine (n-C16:0) + H2O → sn-Glycero-3-phosphoethanolamine + H+ + Hexadecanoate (n-C16:0) in the cytoplasm. Lysophospholipase L2 (2-acylglycerophosphoethanolamine, n-C16:0) (EC 3.1.1.5), encoded by E9K_RS06670.
- 2-Acyl-sn-glycero-3-phosphoethanolamine (n-C16:1) + H2O → sn-Glycero-3-phosphoethanolamine + H+ + Hexadecenoate (n-C16:1) in the cytoplasm. Lysophospholipase L2 (2-acylglycerophosphoethanolamine, n-C16:1) (EC 3.1.1.5), encoded by E9K_RS06670.
- 2-Acyl-sn-glycero-3-phosphoethanolamine (n-C18:0) + H2O → sn-Glycero-3-phosphoethanolamine + H+ + octadecanoate (n-C18:0) in the cytoplasm. Lysophospholipase L2 (2-acylglycerophosphoethanolamine, n-C18:0) (EC 3.1.1.5), encoded by E9K_RS06670.
- 2-Acyl-sn-glycero-3-phosphoethanolamine (n-C18:1) + H2O → sn-Glycero-3-phosphoethanolamine + H+ + octadecenoate (n-C18:1) in the cytoplasm. Lysophospholipase L2 (2-acylglycerophosphoethanolamine, n-C18:1) (EC 3.1.1.5), encoded by E9K_RS06670.
- 2-Acyl-sn-glycero-3-phosphoglycerol (n-C12:0) + H2O → laurate + Glycerophosphoglycerol + H+ in the cytoplasm. Lysophospholipase L2 (2-acylglycerophosphoglycerol, n-C12:0) (EC 3.1.1.5), encoded by E9K_RS06670.
- 2-Acyl-sn-glycero-3-phosphoglycerol (n-C14:0) + H2O → Glycerophosphoglycerol + H+ + tetradecanoate (n-C14:0) in the cytoplasm. Lysophospholipase L2 (2-acylglycerophosphoglycerol, n-C14:0) (EC 3.1.1.5), encoded by E9K_RS06670.
- 2-Acyl-sn-glycero-3-phosphoglycerol (n-C14:1) + H2O → Glycerophosphoglycerol + H+ + tetradecenoate (n-C14:1) in the cytoplasm. Lysophospholipase L2 (2-acylglycerophosphoglycerol, n-C14:1) (EC 3.1.1.5), encoded by E9K_RS06670.
- 2-Acyl-sn-glycero-3-phosphoglycerol (n-C16:0) + H2O → Glycerophosphoglycerol + H+ + Hexadecanoate (n-C16:0) in the cytoplasm. Lysophospholipase L2 (2-acylglycerophosphoglycerol, n-C16:0) (EC 3.1.1.5), encoded by E9K_RS06670.
- 2-Acyl-sn-glycero-3-phosphoglycerol (n-C16:1) + H2O → Glycerophosphoglycerol + H+ + Hexadecenoate (n-C16:1) in the cytoplasm. Lysophospholipase L2 (2-acylglycerophosphoglycerol, n-C16:1) (EC 3.1.1.5), encoded by E9K_RS06670.
- 2-Acyl-sn-glycero-3-phosphoglycerol (n-C18:0) + H2O → Glycerophosphoglycerol + H+ + octadecanoate (n-C18:0) in the cytoplasm. Lysophospholipase L2 (2-acylglycerophosphoglycerol, n-C18:0) (EC 3.1.1.5), encoded by E9K_RS06670.
- 2-Acyl-sn-glycero-3-phosphoglycerol (n-C18:1) + H2O → Glycerophosphoglycerol + H+ + octadecenoate (n-C18:1) in the cytoplasm. Lysophospholipase L2 (2-acylglycerophosphoglycerol, n-C18:1) (EC 3.1.1.5), encoded by E9K_RS06670.
- N-methylethanolaminium phosphate(1-) + CTP + H+ ⇌ CDP-N-methylethanolamine + Diphosphate in the cytoplasm. CTP:N-methylethanolamine-phosphate cytidylyltransferase, encoded by WP_003657534.1 or E9K_RS06600.
- H2O + Serine phosphoethanolamine ⇌ O-phosphonatoethanaminium(1-) + H+ + L-serine in the cytoplasm. Serine-phosphoethanolamine ethanolaminephosphohydrolase, encoded by E9K_RS01245.
- CTP + O-phosphonatoethanaminium(1-) + H+ → CDP-ethanolamine(1-) + Diphosphate in the cytoplasm. Phosphoethanolamine Cytidyltransferase (EC 2.7.7.14), encoded by E9K_RS02460.
- 1-alkyl 2-acylglycerol + CDP-ethanolamine(1-) + H+ → 1-alkyl 2-acylglycerol 3-phosphoethanolamine + CMP + H2O in the cytoplasm. Alkyl Acylglycerol Phosphoethanolamine Transferase, encoded by mraY [WP_003657308.1] or E9K_RS04325.